Glyoxylate Metabolism in Pseudomonas putida KT2440
Subsystem of iJN1463_irrev (pnnl/ChatGEM), a genome-scale metabolic model of Pseudomonas putida KT2440. It holds 4 reactions and 4 genes.
The model file names no subsystems; reactions are grouped by the subsystem or pathway that their identifiers have in BiGG, VMH, KEGG or MetaCyc, so a group may be only a fragment of its pathway.

- 2 Glyoxylate + H+ -> 2-Hydroxy-3-oxopropanoate + CO2 in the cytosol. Glyoxalate carboligase (EC 4.1.1.47), encoded by gcl. Rhea 10138, 10139; KEGG R00013; MetaNetX MNXR100303.
- ATP + (R)-Glycerate -> 3-Phospho-D-glycerate + ADP + H+ in the cytosol. Glycerate kinase (EC 2.7.1.31), encoded by garK. Rhea 23518, 23519; KEGG R01514; MetaNetX MNXR100328.
- Glyoxylate + H+ + NADH -> Glycolate + NAD+ in the cytosol. Glycolate dehydrogenase (NAD) (EC 1.1.1.79, 1.1.1.26, 1.1.1.29), encoded by hprA. Rhea 18231, 18230; KEGG R00717; MetaNetX MNXR100331.
- Glyoxylate + H+ + NADPH -> Glycolate + NADP+ in the cytosol. Glycolate dehydrogenase (NADP) (EC 1.1.1.79), encoded by ttuD. Rhea 10995, 10994; KEGG R00465; MetaNetX MNXR100332.

Genes: gcl, garK, hprA, ttuD